# Taurine and hypotaurine metabolism - Burkholderia pseudomallei 1026b
KEGG pathway bpz00430
Organism: Burkholderia pseudomallei 1026b (Prokaryotes > Bacteria > Betaproteobacteria > Burkholderia)
The steps and any description are KEGG's general ones. This genome's genes are matched to them by orthology.
Only part of this genome's gene assignments is listed here.
Class: Metabolism > Metabolism of other amino acids

Phosphate acetyltransferase-acetate kinase pathway, acetyl-CoA => acetate (module M00579, complete in this genome):
Step 1: Acetyl-CoA <=> Acetyl phosphate. Acetyl-CoA + Orthophosphate <=> CoA + Acetyl phosphate (R00230, EC 2.3.1.8). Catalysed by phosphate acetyltransferase: BP1026B_II2096.
Step 2: Acetyl phosphate <=> Acetate. ATP + Acetate <=> ADP + Acetyl phosphate (R00315, EC 2.7.2.1). Catalysed by acetate kinase: BP1026B_II2097.

Further reactions:
* Taurine => 5-L-Glutamyl-taurine. (5-L-Glutamyl)-peptide + Taurine <=> Peptide + 5-L-Glutamyl-taurine (R01687, EC 2.3.2.2). Catalysed by gamma-glutamyltranspeptidase / glutathione hydrolase: BP1026B_I2830, BP1026B_I3090, BP1026B_II1370.
* Taurine => Aminoacetaldehyde + Sulfite. Taurine + 2-Oxoglutarate + Oxygen <=> Sulfite + Aminoacetaldehyde + Succinate + CO2 (R05320, EC 1.14.11.17). Catalysed by taurine dioxygenase: tauD (BP1026B_II1680).
* L-Alanine <=> Pyruvate. L-Alanine + NAD+ + H2O <=> Pyruvate + Ammonia + NADH + H+ (R00396, EC 1.4.1.1). Catalysed by alanine dehydrogenase: ald (BP1026B_II1150).

Modules complete in this genome:
* Phosphate acetyltransferase-acetate kinase pathway, acetyl-CoA => acetate (M00579)
